Flavonoid, isoflavonoid, and polyphenol metabolism in Campylobacter jejuni subsp jejuni S3
Subsystem of AGORA2 Campylobacter jejuni subsp jejuni S3, a genome-scale metabolic model of Campylobacter jejuni subsp jejuni S3, version 2.01. It holds 15 reactions and 10 genes.

1. Gamma-Coniceine reductase (GCNCNR)
   gamma-Coniceine + Nicotinamide adenine dinucleotide phosphate - reduced <-> Coniine + Nicotinamide adenine dinucleotide phosphate  (cytosol)
   Genes: WP_002867234.1

2. hydroxycinnamoyl-CoA:anthocyanidin 3,5-diglucoside 5-O-glucoside-6-O-hydroxycinnamoyltransferase (HCCOAHCLT)
   Caffeoyl-CoA + Pelargonidin 3,5-di-beta-D-glucoside <-> Coenzyme A + proton + Pelargonidin 3-glucoside 5-caffeoylglucoside  (cytosol)
   Genes: CJS3_RS04275

3. hydroxycinnamoyl-CoA:anthocyanidin 3,5-diglucoside 5-O-glucoside-6-O-hydroxycinnamoyltransferase (HCCOAHCMLT)
   Caffeoyl-CoA + Delphinidin 3,5-diglucoside <-> Coenzyme A + Delphinidin 3-glucoside 5-caffoyl-glucoside + proton  (cytosol)
   Genes: CJS3_RS04275

4. hydroxycinnamoyl-CoA:anthocyanidin 3,5-diglucoside 5-O-glucoside-6-O-hydroxycinnamoyltransferase (HCCOAHCT)
   4-coumaroyl-CoA(4-) + Pelargonidin 3,5-di-beta-D-glucoside <-> Pelargonidin 3-O-beta-D-glucoside 5-O-(6-coumaroyl-beta-D-glucoside) + Coenzyme A  (cytosol)
   Genes: CJS3_RS04275

5. hydroxycinnamoyl-CoA:anthocyanidin 3,5-diglucoside 5-O-glucoside-6-O-hydroxycinnamoyltransferase (HCLCOAHCT)
   4-coumaroyl-CoA(4-) + Delphinidin 3,5-diglucoside <-> Delphinidin 3-O-beta-D-glucoside 5-O-(6-coumaroyl-beta-D-glucoside) + Coenzyme A  (cytosol)
   Genes: CJS3_RS04275

6. hydroxycinnamoyl-CoA:anthocyanidin 3,5-diglucoside 5-O-glucoside-6-O-hydroxycinnamoyltransferase (HCMLCOAHCLT)
   Caffeoyl-CoA + Cyanin <-> Cyanidin 3-glucoside 5-caffeoylglucoside + Coenzyme A + proton  (cytosol)
   Genes: CJS3_RS04275

7. hydroxycinnamoyl-CoA:anthocyanidin 3,5-diglucoside 5-O-glucoside-6-O-hydroxycinnamoyltransferase (HCMLCOAHCT)
   4-coumaroyl-CoA(4-) + Cyanin <-> Cyanidin 3-O-beta-D-glucoside 5-O-(6-coumaroyl-beta-D-glucoside) + Coenzyme A  (cytosol)
   Genes: CJS3_RS04275

8. Malonyl-CoA:anthranilate N-malonyltransferase (MCOAMT)
   anthranilate + Malonyl-CoA <-> Coenzyme A + N-Malonylanthranilate  (cytosol)
   Genes: CJS3_RS08290 or WP_002851311.1

9. S-adenosyl-L-methionine:16-methoxy-2,3-dihydro-3-hydroxytabersonine N-methyltransferase (MDHHTMT)
   16-Methoxy-2,3-dihydro-3-hydroxytabersonine + S-Adenosyl-L-methionine <-> S-Adenosyl-L-homocysteine + Deacetoxyvindoline + proton  (cytosol)
   Genes: CJS3_RS01410 or WP_002854572.1

10. S-Adenosyl-L-methionine:5,7,4-trihydroxyflavone 4-O-methyltransferase (SMTHFMT)
   S-Adenosyl-L-methionine + Apigenin <-> Acacetin + S-Adenosyl-L-homocysteine + proton  (cytosol)
   Genes: CJS3_RS06040

11. (R)-mandelate:NAD+ 2-oxidoreductase (MNDLTOR)
   Nicotinamide adenine dinucleotide + (R)-Mandelate <-> Benzoylformate + proton + Nicotinamide adenine dinucleotide - reduced  (cytosol)
   Genes: CJS3_RS05285 or WP_002859182.1

12. (R)-(+)-Citronellal:NAD+ Oxidoreductase (RCTRNLOR)
   Water + Nicotinamide adenine dinucleotide + (R)-(+)-Citronellal <-> Citronellate + 2 proton + Nicotinamide adenine dinucleotide - reduced  (cytosol)
   Genes: CJS3_RS05285 or WP_002859182.1

13. (S)-(-)-Citronellal:NAD+ Oxidoreductase (SCTRNLOR)
   Water + Nicotinamide adenine dinucleotide + (S)-3,7-Dimethyloct-6-enal <-> Citronellate + 2 proton + Nicotinamide adenine dinucleotide - reduced  (cytosol)
   Genes: WP_002859182.1 or CJS3_RS05285

14. violaxanthin-neoxanthin isomerase (epoxide-opening) (VXNTHNNI)
   Violaxanthin <-> Neoxanthin  (cytosol)
   Genes: WP_002852934.1

15. violaxanthin-neoxanthin isomerase (epoxide-opening) (VXTHNNXI)
   9-cis-Neoxanthin <-> 9-cis-Violaxanthin  (cytosol)
   Genes: WP_002852934.1

Genes: WP_002867234.1, CJS3_RS04275, CJS3_RS08290, WP_002851311.1, CJS3_RS01410, WP_002854572.1, CJS3_RS05285, WP_002859182.1, CJS3_RS06040, WP_002852934.1